# Cardiolipin Biosynthesis CL(i-13:0/a-21:0/a-21:0/i-12:0) (SMP0056312, PW057230)

Organism: Homo sapiens
Category: Disease

## Summary
Cardiolipin (CL) is an important component of the inner mitochondrial membrane where it constitutes about 20% of the total lipid composition. It is essential for the optimal function of numerous enzymes that are involved in mitochondrial energy metabolism. (Wikipedia) Cardiolipin biosynthesis occurs mainly in the mitochondria, but there also exists an alternative synthesis route for CDP-diacylglycerol that takes place in the endoplasmic reticulum. This second route may supplement this pathway. All membrane-localized enzymes are coloured dark green in the image. First, dihydroxyacetone phosphate (or glycerone phosphate) from glycolysis is used by the cytosolic enzyme glycerol-3-phosphate dehydrogenase [NAD(+)] to synthesize sn-glycerol 3-phosphate. Second, the mitochondrial outer membrane enzyme glycerol-3-phosphate acyltransferase esterifies an acyl-group to the sn-1 position of sn-glycerol 3-phosphate to form 1-acyl-sn-glycerol 3-phosphate (lysophosphatidic acid or LPA). Third, the enzyme 1-acyl-sn-glycerol-3-phosphate acyltransferase converts LPA into phosphatidic acid (PA or 1,2-diacyl-sn-glycerol 3-phosphate) by esterifying an acyl-group to the sn-2 position of the glycerol backbone. PA is then transferred to the inner mitochondrial membrane to continue cardiolipin synthesis. Fourth, magnesium-dependent phosphatidate cytidylyltransferase catalyzes the conversion of PA into CDP-diacylglycerol. Fifth, CDP-diacylglycerol--glycerol-3-phosphate 3-phosphatidyltransferase synthesizes phosphatidylglycerophosphate (PGP). Sixth, phosphatidylglycerophosphatase and protein-tyrosine phosphatase dephosphorylates PGP to form phosphatidylglycerol (PG). Last, cardiolipin synthase catalyzes the synthesis of cardiolipin by transferring a phosphatidyl group from a second CDP-diacylglycerol to PG. It requires a divalent metal cation cofactor. Newly synthesized cardiolipins undergo remodeling, a process carried out by the enzyme tafazzin. A mutated tafazzin gene disrupts this post-synthetic remodeling and causes Barth syndrome (BTHS), an X-linked human disease (PMID: 16973164). BTHS patients seem to lack acyl specificity and consequently, many potential cardiolipin species can exist (PMID: 16226238).

## Proteins
Phosphatidate cytidylyltransferase 2 (CDS2, O95674); Cardiolipin synthase (CRLS1, Q9UJA2); CDP-diacylglycerol--glycerol-3-phosphate 3-phosphatidyltransferase, mitochondrial (PGS1, Q32NB8); Glycerol-3-phosphate acyltransferase 1, mitochondrial (GPAM, Q9HCL2); Glycerol-3-phosphate dehydrogenase [NAD(+)], cytoplasmic (GPD1, P21695); Phosphatidylglycerophosphatase and protein-tyrosine phosphatase 1 (PTPMT1, Q8WUK0); 1-acyl-sn-glycerol-3-phosphate acyltransferase epsilon (AGPAT5, Q9NUQ2)

## Metabolites
Anteisoheneicosanoyl-CoA; CDP-DG(a-21:0/i-12:0); CDP-DG(i-13:0/a-21:0); CL(i-13:0/a-21:0/a-21:0/i-12:0); Coenzyme A; Cytidine monophosphate; Cytidine triphosphate; Dihydroxyacetone phosphate; Glycerol 3-phosphate; Hydrogen Ion; Isotridecanoyl-CoA; LPA(i-13:0/0:0); NAD; NADH; PA(i-13:0/a-21:0); PG(i-13:0/a-21:0); PGP(i-13:0/a-21:0); Phosphate; Pyrophosphate; Water

## Reactions and transport
1. NADH + Dihydroxyacetone phosphate + Hydrogen Ion => NAD + Glycerol 3-phosphate; catalysed by Glycerol-3-phosphate dehydrogenase [NAD(+)], cytoplasmic (GPD1)
2. Isotridecanoyl-CoA + Glycerol 3-phosphate => Coenzyme A + LPA(i-13:0/0:0); catalysed by Glycerol-3-phosphate acyltransferase 1, mitochondrial (GPAM)
3. LPA(i-13:0/0:0) + Anteisoheneicosanoyl-CoA => Coenzyme A + PA(i-13:0/a-21:0); catalysed by 1-acyl-sn-glycerol-3-phosphate acyltransferase epsilon (AGPAT5)
4. Cytidine triphosphate + PA(i-13:0/a-21:0) => Pyrophosphate + CDP-DG(i-13:0/a-21:0); catalysed by Phosphatidate cytidylyltransferase 2 (CDS2); EC 2.7.7.41
5. CDP-DG(i-13:0/a-21:0) + Glycerol 3-phosphate => Cytidine monophosphate + PGP(i-13:0/a-21:0); catalysed by CDP-diacylglycerol--glycerol-3-phosphate 3-phosphatidyltransferase, mitochondrial (PGS1); EC 2.7.8.5
6. PGP(i-13:0/a-21:0) + Water => PG(i-13:0/a-21:0) + Phosphate; catalysed by Phosphatidylglycerophosphatase and protein-tyrosine phosphatase 1 (PTPMT1)
7. CDP-DG(a-21:0/i-12:0) + PG(i-13:0/a-21:0) => Cytidine monophosphate + CL(i-13:0/a-21:0/a-21:0/i-12:0); catalysed by Cardiolipin synthase (CRLS1)

## Linked pathways
Glycolysis via Dihydroxyacetone phosphate

## References
PMID 16678169, PMID 21173190, PMID 22409430, PMID 18238778, PMID 16460752, PMID 24549054, PMID 7772607, PMID 14702039, PMID 17974005